# Biosynthesis of nucleotide sugars - Ceratina calcarata (carpenter bee)
KEGG pathway ccal01250
Organism: Ceratina calcarata (carpenter bee) (Eukaryotes > Animals > Insects > Hymenoptera)
Genes are placed on KEGG's reference pathway by orthology. The organism may not use every step.
Class: Pathway map

UDP-GlcNAc biosynthesis, eukaryotes, Fru-6P => UDP-GlcNAc (module M00892, complete in this genome)
Step 1: D-Fructose 6-phosphate => D-Glucosamine 6-phosphate. L-Glutamine + D-Fructose 6-phosphate <=> L-Glutamate + D-Glucosamine 6-phosphate (R00768, EC 2.6.1.16). Catalysed by glutamine---fructose-6-phosphate transaminase (isomerizing): Gfat2 (108623620).
Step 2: D-Glucosamine 6-phosphate => N-Acetyl-D-glucosamine 6-phosphate. Acetyl-CoA + D-Glucosamine 6-phosphate <=> CoA + N-Acetyl-D-glucosamine 6-phosphate (R02058, EC 2.3.1.4). Catalysed by glucosamine-phosphate N-acetyltransferase: Gnpnat (108631364).
Step 3: N-Acetyl-D-glucosamine 6-phosphate <=> N-Acetyl-alpha-D-glucosamine 1-phosphate (R08193, EC 5.4.2.3). Catalysed by phosphoacetylglucosamine mutase: nst (108627116).
Step 4: N-Acetyl-alpha-D-glucosamine 1-phosphate => UDP-N-acetyl-alpha-D-glucosamine. UTP + N-Acetyl-alpha-D-glucosamine 1-phosphate <=> Diphosphate + UDP-N-acetyl-alpha-D-glucosamine (R00416, EC 2.7.7.23). Catalysed by UDP-N-acetylglucosamine/UDP-N-acetylgalactosamine diphosphorylase: mmy (108631220).

UDP-Glc biosynthesis, Glc => UDP-Glc (module M00549, complete in this genome)
Step 1: alpha-D-Glucose => alpha-D-Glucose 6-phosphate. ATP + alpha-D-Glucose <=> ADP + alpha-D-Glucose 6-phosphate (R01786, EC 2.7.1.1). Catalysed by hexokinase: Hex-A (108623823), 108625923.
Step 2: alpha-D-Glucose 6-phosphate => D-Glucose 1-phosphate. D-Glucose 1-phosphate <=> alpha-D-Glucose 6-phosphate (R00959, EC 5.4.2.2). Catalysed by phosphoglucomutase: Pgm1 (108630605); phosphoglucomutase / phosphopentomutase: Pgm2a (108624774).
Step 3: D-Glucose 1-phosphate => UDP-glucose. UTP + D-Glucose 1-phosphate <=> Diphosphate + UDP-glucose (R00289, EC 2.7.7.9). Catalysed by UTP--glucose-1-phosphate uridylyltransferase: UGP (108630212).

GDP-Man biosynthesis, Man => GDP-Man (module M01015, complete in this genome)
Step 1: D-Mannose => D-Mannose 6-phosphate. ATP + D-Mannose <=> ADP + D-Mannose 6-phosphate (R01326, EC 2.7.1.1). Catalysed by hexokinase: Hex-A, 108625923.
Step 2: D-Mannose 6-phosphate <=> D-Mannose 1-phosphate (R01818, EC 5.4.2.8). Catalysed by phosphomannomutase: Pmm2 (108625090).
Step 3: D-Mannose 1-phosphate => GDP-mannose. GTP + D-Mannose 1-phosphate <=> Diphosphate + GDP-mannose (R00885, EC 2.7.7.13). Catalysed by mannose-1-phosphate guanylyltransferase: Gmppa (108629727), Gmppb (108631250).

UDP-Gal biosynthesis, Gal => UDP-Gal (module M00554, complete in this genome)
Step 1: alpha-D-Galactose => alpha-D-Galactose 1-phosphate. ATP + alpha-D-Galactose <=> ADP + alpha-D-Galactose 1-phosphate (R01092, EC 2.7.1.6). Catalysed by galactokinase: 108625193, 108629495.
Step 2: alpha-D-Galactose 1-phosphate => UDP-alpha-D-galactose. UDP-glucose + alpha-D-Galactose 1-phosphate <=> D-Glucose 1-phosphate + UDP-alpha-D-galactose (R00955, EC 2.7.7.12). Catalysed by UDPglucose--hexose-1-phosphate uridylyltransferase: Galt (108622423).

GDP-L-Fuc biosynthesis, GDP-Man => GDP-L-Fuc (module M01016, complete in this genome)
Step 1: GDP-mannose => GDP-4-dehydro-6-deoxy-D-mannose. GDP-mannose <=> GDP-4-dehydro-6-deoxy-D-mannose + H2O (R00888, EC 4.2.1.47). Catalysed by GDPmannose 4,6-dehydratase: Gmd (108628079).
Step 2: GDP-4-dehydro-6-deoxy-D-mannose => GDP-L-fucose. GDP-L-fucose + NADP+ <=> GDP-4-dehydro-6-deoxy-D-mannose + NADPH + H+ (R05692, EC 1.1.1.271). Catalysed by GDP-L-fucose synthase: Gmer (108624852).

UDP-Xyl/L-Ara biosynthesis, UDP-Glc => UDP-Xyl => UDP-L-Ala (module M00997, partly present)
Step 1: UDP-glucose => UDP-glucuronate. UDP-glucose + H2O + 2 NAD+ <=> UDP-glucuronate + 2 NADH + 2 H+ (R00286, EC 1.1.1.22). Catalysed by UDPglucose 6-dehydrogenase: sgl (108632597).
Step 2: UDP-glucuronate => UDP-D-xylose. UDP-glucuronate <=> UDP-D-xylose + CO2 (R01384, EC 4.1.1.35). Catalysed by UDP-glucuronate decarboxylase: Uxs (108622955).
Step 3: UDP-D-xylose <=> UDP-L-arabinose. Reaction R01473. No gene is listed for this step.

Further reactions
* N-Acetylneuraminate 9-phosphate => N-Acetylneuraminate. N-Acetylneuraminate 9-phosphate + H2O <=> N-Acetylneuraminate + Orthophosphate (R01805, EC 3.1.3.29). Catalysed by N-acylneuraminate-9-phosphatase: 108627053.
* D-Fructose 6-phosphate <=> D-Mannose 6-phosphate. D-Mannose 6-phosphate <=> D-Fructose 6-phosphate (R00772, EC 5.3.1.8). Catalysed by mannose-6-phosphate isomerase: Mpi (108628355).
* N-Acetyl-alpha-D-galactosamine 1-phosphate => UDP-N-acetyl-D-galactosamine. UTP + N-Acetyl-alpha-D-galactosamine 1-phosphate <=> Diphosphate + UDP-N-acetyl-D-galactosamine (R10183, EC 2.7.7.83). Catalysed by UDP-N-acetylglucosamine/UDP-N-acetylgalactosamine diphosphorylase: mmy.
* myo-Inositol => D-Glucuronate. myo-Inositol + Oxygen <=> D-Glucuronate + H2O (R01184, EC 1.13.99.1). Catalysed by inositol oxygenase: Miox (108623870).
* N-Acetyl-D-glucosamine => N-Acetyl-D-glucosamine 6-phosphate. ATP + N-Acetyl-D-glucosamine <=> ADP + N-Acetyl-D-glucosamine 6-phosphate (R01201, EC 2.7.1.59). Catalysed by N-acetylglucosamine kinase: Nagk (108623831).
* UDP-glucose <=> UDP-alpha-D-galactose (R00291, EC 5.1.3.2). Catalysed by UDP-glucose 4-epimerase: 108622972, Gale (108631944).
* alpha-D-Glucose 6-phosphate <=> D-Fructose 6-phosphate (R13199, EC 5.3.1.9). Catalysed by glucose-6-phosphate isomerase: 108623794.
* D-Fructose => D-Fructose 6-phosphate. ATP + D-Fructose <=> ADP + D-Fructose 6-phosphate (R00760, EC 2.7.1.1). Catalysed by hexokinase: Hex-A, 108625923.
* D-Glucosamine => D-Glucosamine 6-phosphate. ATP + D-Glucosamine <=> ADP + D-Glucosamine 6-phosphate (R01961, EC 2.7.1.1). Catalysed by hexokinase: Hex-A, 108625923.
* N-Acetyl-D-galactosamine => N-Acetyl-alpha-D-galactosamine 1-phosphate. N-Acetyl-D-galactosamine + ATP <=> N-Acetyl-alpha-D-galactosamine 1-phosphate + ADP (R08967, EC 2.7.1.157). Catalysed by N-acetylgalactosamine kinase: Galk (108628447).

Modules complete in this genome
* UDP-Glc biosynthesis, Glc => UDP-Glc (M00549)
* UDP-Gal biosynthesis, Gal => UDP-Gal (M00554)
* UDP-GlcNAc biosynthesis, eukaryotes, Fru-6P => UDP-GlcNAc (M00892)
* GDP-L-Fuc biosynthesis, GDP-Man => GDP-L-Fuc (M01016)
* UDP-GlcNAc biosynthesis, GlcNAc => UDP-GlcNAc (M01003)
* GDP-Man biosynthesis, Man => GDP-Man (M01015)
* GDP-Man biosynthesis, Fru-6P => GDP-Man (M01000)
